CoA synthesis in Staphylococcus sciuri subsp sciuri Z8
Subsystem of AGORA2 Staphylococcus sciuri subsp sciuri Z8, a genome-scale metabolic model of Staphylococcus sciuri subsp sciuri Z8, version 2.01. It holds 12 reactions and 11 genes.

reaction | equation | compartment | EC | gene rule | PMID
acyl-carrier protein synthase | apoprotein + CoA -> acyl carrier protein + H+ + adenosine 3,5-bismonophosphate(4-) | cytosol | 2.7.8.7 | g.244081.CDS.240 | -
ATP:Pantothenate 4-Phosphotransferase | ATP + pantetheine <-> ADP + H+ + Pantetheine 4-phosphate | cytosol | 2.7.1.33 | g.244081.CDS.1991 | -
Phosphopantetheine Adenylyltransferase (Ec 2.7.7.3) | ATP + H+ + Pantetheine 4-phosphate -> Dephospho-CoA + Diphosphate | cytosol | - | g.244081.CDS.799 | -
Dephospho Coenzyme A Kinase | ATP + Dephospho-CoA -> ADP + CoA + H+ | cytosol | 2.7.1.24 | g.244081.CDS.620 | -
2 dehydropantoate formaldehyde lyase 3 methyl 2 oxobutanoate forming | 2-Dehydropantoate <-> 3-methyl-2-oxobutanoate + formaldehyde | cytosol | - | g.244081.CDS.1828 | -
3-methyl-2-oxobutanoate hydroxymethyltransferase | 3-methyl-2-oxobutanoate + H2O + 5,10-Methylenetetrahydrofolate -> 2-Dehydropantoate + 5,6,7,8-Tetrahydrofolate | cytosol | 2.1.2.11 | g.244081.CDS.1699 or g.244081.CDS.1828 | -
2 dehydropantoate 2 reductase | 2-Dehydropantoate + H+ + NADPH <-> NADP+ + (R)-Pantoate | cytosol | 1.1.1.169 | g.244081.CDS.274 or g.244081.CDS.1487 or g.244081.CDS.1487 | -
pantothenate synthase | beta-alanine + ATP + (R)-Pantoate -> AMP + H+ + (R)-Pantothenate + Diphosphate | cytosol | 6.3.2.1 | g.244081.CDS.1154 | -
Pantothenate Kinase | ATP + (R)-Pantothenate -> D-4-Phosphopantothenate + ADP + H+ | cytosol | 2.7.1.33 | g.244081.CDS.89 or g.244081.CDS.1991 or g.244081.CDS.1991 | -
Phosphopantothenate-Cysteine Ligase | D-4-Phosphopantothenate + ATP + L-cysteine -> N-((R)-4-Phosphopantothenoyl)-L-cysteine + AMP + H+ + Diphosphate | cytosol | 6.3.2.-, 6.3.2.5 | g.244081.CDS.575 | -
Phosphopantothenoylcysteine Decarboxylase | N-((R)-4-Phosphopantothenoyl)-L-cysteine + H+ -> CO2 + Pantetheine 4-phosphate | cytosol | 4.1.1.36 | g.244081.CDS.575 and g.244081.CDS.575 | -
(R)-4-Phosphopantothenate:L-Cysteine Ligase Ec:6.3.2.5 | D-4-Phosphopantothenate + CTP + L-cysteine -> N-((R)-4-Phosphopantothenoyl)-L-cysteine + CMP + H+ + Diphosphate | cytosol | 6.3.2.5 | g.244081.CDS.575 | -